One subsystem of AGORA2 Klebsiella pneumoniae KCTC 2242, a genome-scale metabolic model of Klebsiella pneumoniae KCTC 2242, version 2.01: 14 reactions and 44 genes.
Reactions are grouped by the subsystem they have in other AGORA2 strains.

reaction | equation | compartment | EC | gene rule | PMID
S Propane 1 2 diol dehydratase | (S)-propane-1,2-diol => Water + Propanal | cytoplasm | 4.2.1.28 | KPN2242_RS21450 or WP_002917676.1 or KPN2242_RS19850 or WP_002915744.1 or KPN2242_RS21440 or KPN2242_RS19860 or WP_004900734.1 or WP_002915750.1 or KPN2242_RS19855 or KPN2242_RS21445 or WP_004185474.1 | -
1,3-propanediol dehydrogenase | 3-Hydroxypropanal + proton + Nicotinamide adenine dinucleotide - reduced => Propane-1,3-diol + Nicotinamide adenine dinucleotide | cytoplasm | 1.1.1.202 | - | -
2-Hydroxybutyrate:NAD+ Oxidoreductase | 2-Hydroxybutyrate + Nicotinamide adenine dinucleotide <=> 2-Oxobutanoate + proton + Nicotinamide adenine dinucleotide - reduced | cytoplasm | 1.1.1.27 | WP_004224725.1 or KPN2242_RS23795 or KPN2242_RS14260 or KPN2242_RS11555 | -
2-Oxobutanoate formate lyase | 2-Oxobutanoate + Coenzyme A => Formate + Propanoyl-CoA | cytoplasm | 2.3.1.54 | KPN2242_RS18370 or KPN2242_RS15020 or KPN2242_RS07520 or KPN2242_RS08145 | -
2-Methylcitrate Synthase | Water + Oxaloacetate + Propanoyl-CoA => 2-methylcitrate(3-) + Coenzyme A + proton | cytoplasm | 2.3.3.5 | KPN2242_RS00020 | -
Propanoyl-CoA:FAD 2,3-oxidoreductase | Flavin adenine dinucleotide oxidized + Propanoyl-CoA <=> Flavin adenine dinucleotide reduced + acryloyl-CoA(4-) | cytoplasm | - | KPN2242_RS04590 or WP_004223003.1 | -
Phosphate acetyltransferase | hydrogenphosphate + Propanoyl-CoA => Coenzyme A + Propanoyl phosphate | cytoplasm | 2.3.1.8 | KPN2242_RS17255 or WP_004890481.1 or WP_002913196.1 | -
Propionate kinase | ADP + Propanoyl phosphate <=> ATP + Propionate | cytoplasm | 2.7.2.1 | KPN2242_RS17250 or WP_002913195.1 or WP_004900310.1 or KPN2242_RS15025 or KPN2242_RS15025 or KPN2242_RS19935 or KPN2242_RS15025 | -
Acetate Coenzyme A Ligase (ADP-Forming) | ATP + Coenzyme A + Propionate => ADP + hydrogenphosphate + Propanoyl-CoA | cytoplasm | 6.2.1.13 | (WP_002885145.1 or KPN2242_RS00465 or KPN2242_RS26760) and unknown gene | -
S 2 Methyl 3 oxopropanoyl CoA pyruvate carboxyltransferase | (S)-methylmalonyl-CoA(5-) + Pyruvate <=> Oxaloacetate + Propanoyl-CoA | cytoplasm | - | KPN2242_RS01440 or WP_002886928.1 | -
Malonyl CoA pyruvate carboxytransferase | Malonyl-CoA + Pyruvate <=> Acetyl-CoA + Oxaloacetate | cytoplasm | - | KPN2242_RS01440 or WP_002886928.1 | -
3-Hydroxypropionate Dehydrogenase | 3-hydroxypropionate + Nicotinamide adenine dinucleotide <=> proton + 3-oxopropanoate + Nicotinamide adenine dinucleotide - reduced | cytoplasm | 1.1.1.59 | KPN2242_RS11275 | -
3-Oxopropanoate:NADP+ oxidoreductase (decarboxylating, CoA-acetylating) | Coenzyme A + 3-oxopropanoate + Nicotinamide adenine dinucleotide phosphate <=> proton + Malonyl-CoA + Nicotinamide adenine dinucleotide phosphate - reduced | cytoplasm | - | WP_002920570.1 or WP_002913227.1 or WP_004224920.1 or KPN2242_RS12275 or KPN2242_RS22990 | -
Acetoacetyl Coenzyme A:Acetate Coa-Transferase | Acetoacetate + ATP + Coenzyme A => Acetoacetyl-CoA + AMP + Diphosphate | cytoplasm | 6.2.1.16 | (WP_002910904.1 or WP_004224123.1 or KPN2242_RS15200) and unknown gene | -

Genes: KPN2242_RS21450, WP_002917676.1, KPN2242_RS19850, WP_002915744.1, KPN2242_RS21440, KPN2242_RS19860, WP_004900734.1, WP_002915750.1, KPN2242_RS19855, KPN2242_RS21445, WP_004185474.1, WP_004224725.1, KPN2242_RS23795, KPN2242_RS14260, KPN2242_RS11555, KPN2242_RS11275, WP_002910904.1, WP_004224123.1, KPN2242_RS15200, WP_002885145.1, KPN2242_RS00465, KPN2242_RS26760, KPN2242_RS01440, WP_002886928.1, KPN2242_RS00020, WP_002920570.1, WP_002913227.1, WP_004224920.1, KPN2242_RS12275, KPN2242_RS22990, KPN2242_RS18370, KPN2242_RS15020, KPN2242_RS07520, KPN2242_RS08145, KPN2242_RS17250, WP_002913195.1, WP_004900310.1, KPN2242_RS15025, KPN2242_RS19935, KPN2242_RS04590, WP_004223003.1, KPN2242_RS17255, WP_004890481.1, WP_002913196.1

Subsystem: Propanoate metabolism